Ruminococcus gnavus ATCC 29149 (medlocklab/iterative_pfba): Anthocyanin biosynthesis
Organism: Mediterraneibacter gnavus ATCC 29149
6 reactions and 2 genes.
The model file names no subsystems; reactions are grouped by the subsystem or pathway that their identifiers have in BiGG, VMH, KEGG or MetaCyc, so a group may be only a fragment of its pathway.

1. hydroxycinnamoyl-CoA:anthocyanidin 3,5-diglucoside 5-O-glucoside-6'''-O-hydroxycinnamoyltransferase, EC 2.3.1.153
   4-Coumaroyl-CoA + Pelargonin <=> CoA + Pelargonidin 3-O-beta-D-glucoside 5-O-(6-coumaroyl-beta-D-glucoside)  (cytosol)
   Genes: 411470__SBML_DOT)SBML_DOT__peg_._1032

2. hydroxycinnamoyl-CoA:anthocyanidin 3,5-diglucoside 5-O-glucoside-6'''-O-hydroxycinnamoyltransferase, EC 2.3.1.153
   Caffeoyl-CoA + Cyanin <=> CoA + Cyanidin 3-glucoside 5-caffeoylglucoside  (cytosol)
   Genes: 411470__SBML_DOT)SBML_DOT__peg_._1032

3. hydroxycinnamoyl-CoA:anthocyanidin 3,5-diglucoside 5-O-glucoside-6'''-O-hydroxycinnamoyltransferase, EC 2.3.1.153
   Caffeoyl-CoA + Delphin <=> CoA + Delphinidin 3-glucoside 5-caffoyl-glucoside  (cytosol)
   Genes: 411470__SBML_DOT)SBML_DOT__peg_._1032

4. hydroxycinnamoyl-CoA:anthocyanidin 3,5-diglucoside 5-O-glucoside-6'''-O-hydroxycinnamoyltransferase, EC 2.3.1.153
   4-Coumaroyl-CoA + Delphin <=> CoA + Delphinidin 3-O-beta-D-glucoside 5-O-(6-coumaroyl-beta-D-glucoside)  (cytosol)
   Genes: 411470__SBML_DOT)SBML_DOT__peg_._1032

5. hydroxycinnamoyl-CoA:anthocyanidin 3,5-diglucoside 5-O-glucoside-6'''-O-hydroxycinnamoyltransferase, EC 2.3.1.153
   Caffeoyl-CoA + Pelargonin <=> CoA + Pelargonidin 3-glucoside 5-caffeoylglucoside  (cytosol)
   Genes: 411470__SBML_DOT)SBML_DOT__peg_._1032

6. hydroxycinnamoyl-CoA:anthocyanidin 3,5-diglucoside 5-O-glucoside-6'''-O-hydroxycinnamoyltransferase, EC 2.3.1.153
   4-Coumaroyl-CoA + Cyanin <=> CoA + Cyanidin 3-O-beta-D-glucoside 5-O-(6-coumaroyl-beta-D-glucoside)  (cytosol)
   Genes: 411470__SBML_DOT)SBML_DOT__peg_._1032

Genes: 411470__SBML_DOT, SBML_DOT__peg_._1032